diethylphosphate degradation in Serinicoccus marinus
Subsystem of Serinicoccus-marinus (paromita98/RECONSTRUCTION-OF-GENOME-SCALE-METABOLIC-MODEL), a genome-scale metabolic model of Serinicoccus marinus. It holds 5 reactions.

1. Glycerone phosphate phosphohydrolase (alkaline optimum) (rxn00743_c0), EC 3.1.3.2
   H2O + Glycerone-phosphate => Phosphate + Glycerone  (cytosol)

2. thiamin monophosphate phosphohydrolase (rxn01539_c0), EC 3.1.3.2
   H2O + Thiamine phosphate => Phosphate + Thiamin  (cytosol)

3. 4-Nitrophenyl phosphate phosphohydrolase (rxn02166_c0), EC 3.1.3.2
   H2O + 4-Nitrophenyl phosphate => Phosphate + PNP  (cytosol)

4. 2-Amino-4-hydroxy-6-(erythro-1,2,3-trihydroxypropyl) dihydropteridine triphosphate phosphohydrolase (alkaline optimum) (rxn03167_c0), EC 3.1.3.1
   3 H2O + 7,8-Dihydroneopterin 3'-triphosphate => 3 Phosphate + 2 H+ + Dihydroneopterin  (cytosol)

5. alkaline phosphatase (rxn25123_c0), EC 3.1.3.1
   H2O + ethylphosphate => Phosphate + Ethanol  (cytosol)